A KEGG organism pathway
Organism: Chlamydia pecorum W73 (Prokaryotes > Bacteria > Chlamydiota > Chlamydia)
Genes are placed on KEGG's reference pathway by orthology. The organism may not use every step.

## Interactions and regulation (reference wiring, genes placed by orthology)
  L-Arginine is linked to CPE2_0265 [artJ] (relation type not given).
  Lipoprotein is linked to the complex of CPE2_0517 [lolD] + CPE2_0516 [lolC_E_F] (relation type not given).
  L-Arginine/L-Lysine/L-Histidine is linked to the complex of glnP + CPE2_0570 [artR] (relation type not given).
  Lipopolysaccharide is linked to the complex of CPE2_0020 [lptB] + CPE2_0737 [lptG] + CPE2_0736 [lptF] (relation type not given).
  D-Methionine is linked to the complex of CPE2_0486 [metN] + CPE2_0487 [metI] + CPE2_0488 [metQ] (relation type not given).
  Oligopeptide is linked to the complex of CPE2_0580 [oppF] + CPE2_0581 [oppD] + CPE2_0579 [oppC] + CPE2_0578 [oppB] + CPE2_0574 [oppA]/CPE2_0575 [oppA] (relation type not given).
  Phospholipid is linked to the complex of CPE2_0601 [mlaF] + CPE2_0602 [mlaE] + CPE2_0600 [mlaD] (relation type not given).
  Zinc cation is linked to the complex of CPE2_0207 [znuC] + CPE2_0206 [znuB] + CPE2_0208 [znuA] (relation type not given).
  Zinc cation/Manganese/Fe2+ is linked to the complex of CPE2_0423 [troB] + CPE2_0425 [troD] + CPE2_0424 [troC] + CPE2_0422 [troA] (relation type not given).

## Genes
  CPE2_0600: putative ABC transporter, periplasmic substrate-binding protein [K02067]
  CPE2_0602: ABC transporter, permease protein [K02066]
  CPE2_0601: ABC transporter, ATP-binding protein [K02065]
  CPE2_0265: amino acid ABC transporter, periplasmic amino acid-binding protein [K09996]
  glnP (CPE2_0571): amino acid ABC transporter, permease protein [K17077]
  CPE2_0570: amino acid transporter, ATP-binding protein [K23060; EC 7.4.2.1]
  CPE2_0488: lipoprotein, NPLA family [K02073]
  CPE2_0487: ABC transporter, permease protein [K02072]
  CPE2_0486: ABC transporter, ATP-binding component [K02071]
  CPE2_0574: oligopeptide binding protein [K15580]
  CPE2_0575: oligopeptide binding protein [K15580]
  CPE2_0578: peptide ABC transporter, permease protein [K15581]
  CPE2_0579: peptide ABC transporter, permease protein [K15582]
  CPE2_0581: peptide ABC transporter, ATP-binding protein [K15583]
  CPE2_0580: peptide ABC transporter, ATP-binding protein [K10823]
  CPE2_0208: solute binding protein [K09815]
  CPE2_0206: putative transport protein [K09816]
  CPE2_0207: ABC transporter, ATP-binding protein [K09817; EC 7.2.2.20]
  CPE2_0422: ABC transporter, periplasmic substrate-binding protein, putative [K11707]
  CPE2_0424: ABC transporter, permease protein, putative [K11708]
  CPE2_0425: ABC transporter, permease protein [K11709]
  CPE2_0423: ABC transporter, ATP-binding protein [K11710; EC 7.2.2.5]
  CPE2_0516: putative permease [K09808]
  CPE2_0517: ABC transporter, ATP-binding protein [K09810; EC 7.6.2.-]
  CPE2_0736: putative permease [K07091]
  CPE2_0737: putative permease, YjgP/YjgQ family protein [K11720]
  CPE2_0020: putative ABC transporter ATP-binding protein [K06861; EC 7.5.2.5]

Name of this pathway: ABC transporters - Chlamydia pecorum W73
KEGG pathway cper02010
Class: Environmental Information Processing > Membrane transport
